manualGapfilling (sysbiolux/ISB705MetabolicNetworkModeling): CO2 transport
Organism: Arabidopsis thaliana
1 reaction.

Boundary reactions, unknownCompartment3, enters the system: CO2_c.